Streptomycin biosynthesis in Lactiplantibacillus plantarum CMPG5300
Subsystem of Lactobacillus plantarum CMPG5300 (Tjmoutinho/Lactobacillus), a genome-scale metabolic model of Lactiplantibacillus plantarum CMPG5300. It holds 5 reactions and 6 genes.
The model file names no subsystems; reactions are grouped by the subsystem or pathway that their identifiers have in BiGG, VMH, KEGG or MetaCyc, so a group may be only a fragment of its pathway.

- dTDPglucose -> H2O + dTDP-4-oxo-6-deoxy-D-glucose in the cytosol. dTDPglucose 4,6-hydro-lyase (EC 4.2.1.46), encoded by 1304889_._3_._peg_._1052.
- H2O + Inositol 3-phosphate -> Phosphate + L-Inositol in the cytosol. 1D-myo-Inositol 3-phosphate phosphohydrolase (EC 3.1.3.25), encoded by 1304889_._3_._peg_._1873.
- NAD + L-Inositol <-> NADH + H+ + 2-Inosose in the cytosol. myo-Inositol:NAD+ 2-oxidoreductase (EC 1.1.1.18), encoded by 1304889_._3_._peg_._3100.
- ATP + Streptomycin <-> ADP + Streptomycin 6-phosphate in the cytosol. ATP:streptomycin 6-phosphotransferase (EC 2.7.1.72), encoded by 1304889_._3_._peg_._1160 or 1304889_._3_._peg_._836.
- ATP + D-Glucose <-> ADP + H+ + D-glucose-6-phosphate in the cytosol. ATP:D-glucose 6-phosphotransferase (EC 2.7.1.1, 2.7.1.2), encoded by 1304889_._3_._peg_._1377.

Genes: 1304889_._3_._peg_._1052, 1304889_._3_._peg_._3100, 1304889_._3_._peg_._1873, 1304889_._3_._peg_._1160, 1304889_._3_._peg_._836, 1304889_._3_._peg_._1377